# Glycine, serine and threonine metabolism - Sinorhizobium meliloti AK83
KEGG pathway smk00260
Organism: Sinorhizobium meliloti AK83 (Prokaryotes > Bacteria > Alphaproteobacteria > Sinorhizobium)
Genes are placed on KEGG's reference pathway by orthology. The organism may not use every step.
Class: Metabolism > Amino acid metabolism

Threonine biosynthesis, aspartate => homoserine => threonine (module M00018, complete in this genome):
1) L-Aspartate => 4-Phospho-L-aspartate. ATP + L-Aspartate <=> ADP + 4-Phospho-L-aspartate (R00480, EC 2.7.2.4). Catalysed by aspartate kinase: Sinme_2668, Sinme_6488, Sinme_6730.
2) 4-Phospho-L-aspartate => L-Aspartate 4-semialdehyde. L-Aspartate 4-semialdehyde + Orthophosphate + NADP+ <=> 4-Phospho-L-aspartate + NADPH + H+ (R02291, EC 1.2.1.11). Catalysed by aspartate-semialdehyde dehydrogenase: Sinme_3307, Sinme_6420, Sinme_6489, Sinme_6729.
3) L-Aspartate 4-semialdehyde <=> L-Homoserine. L-Homoserine + NAD+ <=> L-Aspartate 4-semialdehyde + NADH + H+ (R01773, EC 1.1.1.3). Catalysed by homoserine dehydrogenase: Sinme_1626. Alternatively: L-Homoserine + NADP+ <=> L-Aspartate 4-semialdehyde + NADPH + H+ (R01775, EC 1.1.1.3). Catalysed by homoserine dehydrogenase: Sinme_1626.
4) L-Homoserine => O-Phospho-L-homoserine. ATP + L-Homoserine <=> ADP + O-Phospho-L-homoserine (R01771, EC 2.7.1.39). Catalysed by homoserine kinase type II: Sinme_0621.
5) O-Phospho-L-homoserine => L-Threonine. O-Phospho-L-homoserine + H2O <=> L-Threonine + Orthophosphate (R01466, EC 4.2.3.1). Catalysed by threonine synthase: Sinme_0629.

Betaine degradation, bacteria, betaine => pyruvate (module M00975, complete in this genome):
1) Betaine => N,N-Dimethylglycine. Betaine + NADH + H+ + Oxygen <=> N,N-Dimethylglycine + NAD+ + Formaldehyde + H2O (R13016, EC 1.14.13.251). Catalysed by glycine betaine monooxygenase A: Sinme_0577; glycine betaine monooxygenase B: Sinme_0578.
2) N,N-Dimethylglycine => Sarcosine. N,N-Dimethylglycine + Tetrahydrofolate + Electron-transferring flavoprotein <=> Sarcosine + 5,10-Methylenetetrahydrofolate + Reduced electron-transferring flavoprotein (R01565, EC 1.5.8.4). Catalysed by dimethylglycine dehydrogenase: Sinme_2255, Sinme_6001.
3) Sarcosine => Glycine. Sarcosine + H2O + Oxygen <=> Glycine + Formaldehyde + Hydrogen peroxide (R00610, EC 1.5.3.1). Catalysed by sarcosine oxidase, subunit alpha: Sinme_2907; sarcosine oxidase, subunit beta: Sinme_2909; sarcosine oxidase, subunit delta: Sinme_2908; sarcosine oxidase, subunit gamma: Sinme_2906. Alternatively: Sarcosine + Tetrahydrofolate + Oxygen <=> Glycine + 5,10-Methylenetetrahydrofolate + Hydrogen peroxide (R12967, EC 1.5.3.24). Catalysed by sarcosine oxidase, subunit alpha: Sinme_2907; sarcosine oxidase, subunit beta: Sinme_2909; sarcosine oxidase, subunit delta: Sinme_2908; sarcosine oxidase, subunit gamma: Sinme_2906.
4) Glycine <=> L-Serine. 5,10-Methylenetetrahydrofolate + Glycine + H2O <=> Tetrahydrofolate + L-Serine (R00945, EC 2.1.2.1). Catalysed by glycine hydroxymethyltransferase: Sinme_1005, Sinme_6631, Sinme_6660.
5) L-Serine => Pyruvate. L-Serine <=> Pyruvate + Ammonia (R00220, EC 4.3.1.17, 4.3.1.19). Catalysed by L-serine dehydratase: Sinme_1204; threonine dehydratase: Sinme_1529, Sinme_3748, Sinme_6238.

Ectoine degradation, ectoine => aspartate (module M00919, complete in this genome):
1) Ectoine => N(alpha)-Acetyl-L-2,4-diaminobutyrate. Ectoine + H2O <=> N(alpha)-Acetyl-L-2,4-diaminobutyrate (R09800, EC 3.5.4.44). Catalysed by ectoine hydrolase: Sinme_3746.
2) N(alpha)-Acetyl-L-2,4-diaminobutyrate => L-2,4-Diaminobutanoate. N(alpha)-Acetyl-L-2,4-diaminobutyrate + H2O <=> L-2,4-Diaminobutanoate + Acetate (R09801, EC 3.5.1.125). Catalysed by N2-acetyl-L-2,4-diaminobutanoate deacetylase: Sinme_3745.
3) L-2,4-Diaminobutanoate => L-Aspartate 4-semialdehyde. L-Glutamate + L-Aspartate 4-semialdehyde <=> 2-Oxoglutarate + L-2,4-Diaminobutanoate (R06977, EC 2.6.1.76). Catalysed by L-2,4-diaminobutyrate transaminase: Sinme_3757.
4) L-Aspartate 4-semialdehyde => L-Aspartate. L-Aspartate 4-semialdehyde + NAD+ + H2O <=> L-Aspartate + NADH + H+ (R09805, EC 1.2.1.-). Catalysed by aspartate-semialdehyde dehydrogenase: Sinme_3756.

Serine biosynthesis, glycerate-3P => serine (module M00020, complete in this genome):
1) 3-Phospho-D-glycerate <=> 3-Phosphonooxypyruvate. 3-Phospho-D-glycerate + NAD+ <=> 3-Phosphonooxypyruvate + NADH + H+ (R01513, EC 1.1.1.95). Catalysed by D-3-phosphoglycerate dehydrogenase / 2-oxoglutarate reductase: Sinme_2214, Sinme_2608, Sinme_2785, Sinme_5925.
2) 3-Phosphonooxypyruvate <=> O-Phospho-L-serine. O-Phospho-L-serine + 2-Oxoglutarate <=> 3-Phosphonooxypyruvate + L-Glutamate (R04173, EC 2.6.1.52). Catalysed by phosphoserine aminotransferase: Sinme_2786.
3) O-Phospho-L-serine => L-Serine. O-Phospho-L-serine + H2O <=> L-Serine + Orthophosphate (R00582, EC 3.1.3.3). Catalysed by phosphoserine phosphatase: Sinme_2097.

Betaine biosynthesis, choline => betaine (module M00555, complete in this genome):
1) Choline => Betaine aldehyde. Choline + Acceptor <=> Betaine aldehyde + Reduced acceptor (R01025, EC 1.1.99.1). Catalysed by choline dehydrogenase: Sinme_0657.
2) Betaine aldehyde => Betaine. Betaine aldehyde + NAD+ + H2O <=> Betaine + NADH + 2 H+ (R02565, EC 1.2.1.8). Catalysed by betaine-aldehyde dehydrogenase: Sinme_0658, Sinme_6150. Alternatively: Betaine aldehyde + NADP+ + H2O <=> Betaine + NADPH + 2 H+ (R02566, EC 1.2.1.8). Catalysed by betaine-aldehyde dehydrogenase: Sinme_0658, Sinme_6150.

Glycine cleavage system (module M00621, complete in this genome):
1) Glycine + Lipoylprotein <=> [Protein]-S8-aminomethyldihydrolipoyllysine + CO2 (R03425, EC 1.4.4.2). Catalysed by glycine cleavage system P protein (glycine dehydrogenase): Sinme_1350.
2) [Protein]-S8-aminomethyldihydrolipoyllysine + Tetrahydrofolate <=> Dihydrolipoylprotein + 5,10-Methylenetetrahydrofolate + Ammonia (R04125, EC 2.1.2.10). Catalysed by glycine cleavage system T protein (aminomethyltransferase): Sinme_1352.
3) Dihydrolipoylprotein => Lipoylprotein. Dihydrolipoylprotein + NAD+ <=> Lipoylprotein + NADH + H+ (R03815, EC 1.8.1.4). Catalysed by dihydrolipoyl dehydrogenase: Sinme_1251, Sinme_2991, Sinme_3101.
4) From the substrate of step 2: Glycine + Tetrahydrofolate => Ammonia + 5,10-Methylenetetrahydrofolate. Glycine + Tetrahydrofolate + NAD+ <=> 5,10-Methylenetetrahydrofolate + Ammonia + CO2 + NADH + H+ (R01221, EC 1.4.1.27). Catalysed by glycine cleavage system P protein (glycine dehydrogenase): Sinme_1350; dihydrolipoyl dehydrogenase: Sinme_1251, Sinme_2991, Sinme_3101; glycine cleavage system T protein (aminomethyltransferase): Sinme_1352; glycine cleavage system H protein: Sinme_1351.

Further reactions:
- N(gamma)-Acetyldiaminobutyrate => Ectoine. N(gamma)-Acetyldiaminobutyrate <=> H2O + Ectoine (R06979, EC 4.2.1.108). Catalysed by L-ectoine synthase: Sinme_6717, Sinme_6723.
- L-Serine + L-Homocysteine => L-Cystathionine. L-Serine + L-Homocysteine <=> L-Cystathionine + H2O (R01290, EC 4.2.1.22). Catalysed by cystathionine beta-synthase: Sinme_6864.
- 5-Hydroxyectoine <=> (2S,3S)-2-Acetamido-3-hydroxy-4-aminobutyrate. 5-Hydroxyectoine + H2O <=> (2S,3S)-2-Acetamido-3-hydroxy-4-aminobutyrate (R13638, EC 3.5.4.44). Catalysed by ectoine hydrolase: Sinme_3746.
- (2S,3S)-2-Acetamido-3-hydroxy-4-aminobutyrate => 4-Amino-L-allothreonine. (2S,3S)-2-Acetamido-3-hydroxy-4-aminobutyrate + H2O <=> 4-Amino-L-allothreonine + Acetate (R13639, EC 3.5.1.125). Catalysed by N2-acetyl-L-2,4-diaminobutanoate deacetylase: Sinme_3745.
- L-Threonine <=> Glycine. L-Threonine <=> Glycine + Acetaldehyde (R00751, EC 4.1.2.48). Catalysed by threonine aldolase: Sinme_2867.
- Glycine <=> L-2-Amino-3-oxobutanoic acid. Acetyl-CoA + Glycine <=> CoA + L-2-Amino-3-oxobutanoic acid (R00371, EC 2.3.1.29). Catalysed by glycine C-acetyltransferase: Sinme_2362.
- Glycine <=> Glyoxylate. Glycine + 2-Oxoglutarate <=> Glyoxylate + L-Glutamate (R00372, EC 2.6.1.44). Catalysed by alanine-glyoxylate transaminase / serine-glyoxylate transaminase / serine-pyruvate transaminase: Sinme_6009.
- Glycine => 5-Aminolevulinate. Succinyl-CoA + Glycine <=> 5-Aminolevulinate + CoA + CO2 (R00830, EC 2.3.1.37). Catalysed by 5-aminolevulinate synthase: Sinme_3043, Sinme_6249.
- Glycine <=> L-Allothreonine. L-Allothreonine <=> Glycine + Acetaldehyde (R06171, EC 4.1.2.48). Catalysed by threonine aldolase: Sinme_2867.
- L-Threonine => 2-Oxobutanoate. L-Threonine <=> 2-Oxobutanoate + Ammonia (R00996, EC 4.3.1.19). Catalysed by threonine dehydratase: Sinme_1529, Sinme_3748, Sinme_6238.
- L-Threonine => L-2-Amino-3-oxobutanoic acid. L-Threonine + NAD+ <=> L-2-Amino-3-oxobutanoic acid + NADH + H+ (R01465, EC 1.1.1.103). Catalysed by threonine 3-dehydrogenase: Sinme_2361.
- L-Serine <=> Hydroxypyruvate. L-Serine + Pyruvate <=> Hydroxypyruvate + L-Alanine (R00585, EC 2.6.1.51). Catalysed by alanine-glyoxylate transaminase / serine-glyoxylate transaminase / serine-pyruvate transaminase: Sinme_6009.
- L-Serine <=> Glycine. L-Serine + Glyoxylate <=> Hydroxypyruvate + Glycine (R00588, EC 2.6.1.45). Catalysed by alanine-glyoxylate transaminase / serine-glyoxylate transaminase / serine-pyruvate transaminase: Sinme_6009.
- L-Serine => L-Cysteine. L-Serine + Hydrogen sulfide <=> L-Cysteine + H2O (R00891, EC 4.2.1.22). Catalysed by cystathionine beta-synthase: Sinme_6864.
- L-Serine => Phosphatidylserine. CDP-diacylglycerol + L-Serine <=> CMP + Phosphatidylserine (R01800, EC 2.7.8.8). Catalysed by CDP-diacylglycerol---serine O-phosphatidyltransferase: Sinme_0918, Sinme_6915.
- L-Serine => L-Tryptophan. L-Serine + Indoleglycerol phosphate <=> L-Tryptophan + D-Glyceraldehyde 3-phosphate + H2O (R02722, EC 4.2.1.20). Catalysed by tryptophan synthase alpha chain: Sinme_3360; tryptophan synthase beta chain: Sinme_3359.
- D-Glycerate <=> Hydroxypyruvate. D-Glycerate + NAD+ <=> Hydroxypyruvate + NADH + H+ (R01388, EC 1.1.1.81). Catalysed by glyoxylate/hydroxypyruvate reductase: Sinme_3482, Sinme_6220.
- D-Glycerate <=> Hydroxypyruvate. D-Glycerate + NADP+ <=> Hydroxypyruvate + NADPH + H+ (R01392, EC 1.1.1.79, 1.1.1.81). Catalysed by glyoxylate/hydroxypyruvate reductase: Sinme_3482, Sinme_6220.
- D-Glycerate => 2-Phospho-D-glycerate. D-Glycerate + ATP <=> 2-Phospho-D-glycerate + ADP (R08572, EC 2.7.1.165). Catalysed by glycerate 2-kinase: Sinme_3286, Sinme_4350, Sinme_5960.
- 2-Phospho-D-glycerate <=> 3-Phospho-D-glycerate (R01518, EC 5.4.2.11). Catalysed by 2,3-bisphosphoglycerate-dependent phosphoglycerate mutase: Sinme_3492.

Modules complete in this genome:
- Serine biosynthesis, glycerate-3P => serine (M00020)
- Threonine biosynthesis, aspartate => homoserine => threonine (M00018)
- Betaine biosynthesis, choline => betaine (M00555)
- Glycine cleavage system (M00621)
- Betaine degradation, bacteria, betaine => pyruvate (M00975)
- Ectoine degradation, ectoine => aspartate (M00919)
